SRR9205921.asm1 (Gibbons-Lab/2021_microbiome_course_data): Transport, Outer Membrane Porin
Organism: an organism or community that the file does not name
80 reactions and 5 genes.
The model file names no subsystems; reactions are grouped by the subsystem or pathway that their identifiers have in BiGG, VMH, KEGG or MetaCyc, so a group may be only a fragment of its pathway.

reaction | equation | compartment | EC | gene rule | PMID
23cAMP transport via diffusion (extracellular to periplasm) | 2',3'-Cyclic AMP [extracellular space] <=> 2',3'-Cyclic AMP [periplasm] | several | - | - | -
23cCMP transport via diffusion (extracellular to periplasm) | 2',3'-Cyclic CMP [extracellular space] <=> 2',3'-Cyclic CMP [periplasm] | several | - | - | -
23cGMP transport via diffusion (extracellular to periplasm) | 2',3'-Cyclic GMP [extracellular space] <=> 2',3'-Cyclic GMP [periplasm] | several | - | - | -
23cUMP transport via diffusion (extracellular to periplasm) | 2',3'-Cyclic UMP [extracellular space] <=> 2',3'-Cyclic UMP [periplasm] | several | - | - | -
4-aminobutyrate transport via diffusion (extracellular to periplasm) | 4-Aminobutanoate [extracellular space] <=> 4-Aminobutanoate [periplasm] | several | - | - | -
N-Acetyl-D-glucosamine transport via diffusion (extracellular to periplasm) | N-Acetyl-D-glucosamine [extracellular space] <=> N-Acetyl-D-glucosamine [periplasm] | several | - | - | -
AEP transport via diffusion extracellular to periplasm | 2-Aminoethylphosphonate [extracellular space] <=> 2-Aminoethylphosphonate [periplasm] | several | - | - | -
L-alanine transport via diffusion (extracellular to periplasm) | L-Alanine [extracellular space] <=> L-Alanine [periplasm] | several | - | - | -
GlcNAc-anhMurNAc transport via diffusion (extracellular to periplasm) | N-Acetyl-D-glucosamine(anhydrous)N-Acetylmuramic acid [extracellular space] <=> N-Acetyl-D-glucosamine(anhydrous)N-Acetylmuramic acid [periplasm] | several | - | - | -
L-asparagine transport via diffusion (extracellular to periplasm) | L-Asparagine [extracellular space] <=> L-Asparagine [periplasm] | several | - | - | -
Cadmium (Cd+2) transport via diffusion (extracellular to periplasm) | Cadmium [extracellular space] <=> Cadmium [periplasm] | several | - | - | -
Cellobiose transport transport via diffusion extracellular to periplasm | Cellobiose [extracellular space] <=> Cellobiose [periplasm] | several | - | - | -
Chloride (Cl-1) transport via diffusion (extracellular to periplasm) | Chloride [extracellular space] <=> Chloride [periplasm] | several | - | - | -
Chloramphenicol transport via diffusion (extracellular to periplasm) | Chloramphenicol [extracellular space] <=> Chloramphenicol [periplasm] | several | - | - | -
CO2 transport via diffusion (extracellular to periplasm) | CO2 [extracellular space] <=> CO2 [periplasm] | several | - | none (spontaneous) | -
DAMP transport via diffusion (extracellular to periplasm) | DAMP [extracellular space] <=> DAMP [periplasm] | several | - | - | -
Decanoate transport via diffusion (extracellular to periplasm) | Decanoate (n-C10:0) [extracellular space] <=> Decanoate (n-C10:0) [periplasm] | several | - | - | -
DCMP transport via diffusion (extracellular to periplasm) | DCMP [extracellular space] <=> DCMP [periplasm] | several | - | - | -
DGMP transport via diffusion (extracellular to periplasm) | DGMP [extracellular space] <=> DGMP [periplasm] | several | - | - | -
DIMP transport via diffusion (extracellular to periplasm) | DIMP C10H12N4O7P [extracellular space] <=> DIMP C10H12N4O7P [periplasm] | several | - | - | -
Doxorubicin transport via diffusion (extracellular to periplasm) | Doxorubicin [extracellular space] <=> Doxorubicin [periplasm] | several | - | - | -
Deoxyribose transport via diffusion extracellular to periplasm | Deoxyribose [extracellular space] <=> Deoxyribose [periplasm] | several | - | - | -
DTMP transport via diffusion (extracellular to periplasm) | DTMP [extracellular space] <=> DTMP [periplasm] | several | - | - | -
DUMP transport via diffusion (extracellular to periplasm) | DUMP [extracellular space] <=> DUMP [periplasm] | several | - | - | -
Iron (II) transport via diffusion (extracellular to periplasm) | Fe2+ [extracellular space] <=> Fe2+ [periplasm] | several | - | k141_77_86 | -
L-fucose transport via diffusion (extracellular to periplasm) | L-Fucose [extracellular space] <=> L-Fucose [periplasm] | several | - | - | -
Fusidic acid transport via diffusion (extracellular to periplasm) | Fusidic acid [extracellular space] <=> Fusidic acid [periplasm] | several | - | - | -
Glycero-3-phosphoethanolamine transport via diffusion (extracellular to periplasm) | Sn-Glycero-3-phosphoethanolamine [extracellular space] <=> Sn-Glycero-3-phosphoethanolamine [periplasm] | several | - | - | -
Glycerophoglycerol transport via diffusion (extracellular to periplasm) | Glycerophosphoglycerol [extracellular space] <=> Glycerophosphoglycerol [periplasm] | several | - | - | -
Glycero-3-phospho-1-inositol transport via diffusion (extracellular to periplasm) | Sn-Glycero-3-phospho-1-inositol [extracellular space] <=> Sn-Glycero-3-phospho-1-inositol [periplasm] | several | - | - | -
Beta D-galactose transport via diffusion (extracellular to periplasm) | Beta D-Galactose [extracellular space] <=> Beta D-Galactose [periplasm] | several | - | - | -
D-galactarte transport via diffusion (extracellular to periplasm) | D-Galactarate [extracellular space] <=> D-Galactarate [periplasm] | several | - | - | -
Galactitol transport via diffusion (extracellular to periplasm) | Galactitol [extracellular space] <=> Galactitol [periplasm] | several | - | - | -
D-glucarate transport via diffusion (extracellular to periplasm) | D-Glucarate [extracellular space] <=> D-Glucarate [periplasm] | several | - | - | -
D-glucuronat transport via diffusion (extracellular to periplasm) | D-Glucuronate [extracellular space] <=> D-Glucuronate [periplasm] | several | - | - | -
L-glutamine transport via diffusion (extracellular to periplasm) | L-Glutamine [extracellular space] <=> L-Glutamine [periplasm] | several | - | - | -
Glycine betaine transport via diffusion (extracellular to periplasm) | Glycine betaine [extracellular space] <=> Glycine betaine [periplasm] | several | - | - | -
D-glycerate transport via diffusion (extracellular to periplasm) | (R)-Glycerate [extracellular space] <=> (R)-Glycerate [periplasm] | several | - | - | -
Glycine transport via diffusion (extracellular to periplasm) | Glycine [extracellular space] <=> Glycine [periplasm] | several | - | - | -
Hydrogen peroxide transport via diffusion (external) | Hydrogen peroxide [extracellular space] <=> Hydrogen peroxide [periplasm] | several | - | none (spontaneous) | -
H2O transport via diffusion (extracellular to periplasm) | H2O [extracellular space] <=> H2O [periplasm] | several | - | k141_108_33 (can also be spontaneous) | -
Hydrogen transport via diffusion (extracellular to periplasm) | Hydrogen [extracellular space] <=> Hydrogen [periplasm] | several | - | k141_2_62 and k141_2_64 | -
Hexanoate transport via diffusion (extracellular to periplasm) | Hexanoate (n-C6:0) [extracellular space] <=> Hexanoate (n-C6:0) [periplasm] | several | - | - | -
L-isoleucine transport via diffusion (extracellular to periplasm) | L-Isoleucine [extracellular space] <=> L-Isoleucine [periplasm] | several | - | - | -
IMP transport via diffusion (extracellular to periplasm) | IMP [extracellular space] <=> IMP [periplasm] | several | - | - | -
Indole transport via diffusion (extracellular to periplasm) | Indole [extracellular space] <=> Indole [periplasm] | several | - | - | -
Inositol transport via diffusion (extracellular to periplasm) | Myo-Inositol [extracellular space] <=> Myo-Inositol [periplasm] | several | - | - | -
L-alanyl-L-glutamate transport via diffusion (extracellular to periplasm) | L-alanine-L-glutamate [extracellular space] <=> L-alanine-L-glutamate [periplasm] | several | - | - | -
L-leucine transport via diffusion (extracellular to periplasm) | L-Leucine [extracellular space] <=> L-Leucine [periplasm] | several | - | - | -
L-Lyxose transport via diffusion (extracellular to periplasm) | L-Lyxose [extracellular space] <=> L-Lyxose [periplasm] | several | - | - | -
Melibiose transport via diffusion (extracellular to periplasm) | Melibiose [extracellular space] <=> Melibiose [periplasm] | several | - | - | -
Methanol transport via diffusion (extracellular to periplasm) | Methanol [extracellular space] <=> Methanol [periplasm] | several | - | none (spontaneous) | -
L-methionine transport via diffusion (extracellular to periplasm) | L-Methionine [extracellular space] <=> L-Methionine [periplasm] | several | - | - | -
Magnesium (Mg+2) transport via diffusion (extracellular to periplasm) | Magnesium [extracellular space] <=> Magnesium [periplasm] | several | - | - | -
Ammonia transport via diffusion (extracellular to periplasm) | Ammonium [extracellular space] <=> Ammonium [periplasm] | several | - | none (spontaneous) | -
Nitrite transport via diffusion (extracellular to periplasm) | Nitrite [extracellular space] <=> Nitrite [periplasm] | several | - | - | -
Nitrate transport via diffusion (extracellular to periplasm) | Nitrate [extracellular space] <=> Nitrate [periplasm] | several | - | - | -
Oxygen transport via diffusion (extracellular to periplasm) | O2 [extracellular space] <=> O2 [periplasm] | several | - | none (spontaneous) | -
Octanoate transport via diffusion (extracellular to periplasm) | Octanoate (n-C8:0) [extracellular space] <=> Octanoate (n-C8:0) [periplasm] | several | - | - | -
Ornithine transport via diffusion (extracellular to periplasm) | Ornithine [extracellular space] <=> Ornithine [periplasm] | several | - | - | -
Phenethylacetaldehyde transport via diffusion (extracellular to periplasm) | Phenylacetaldehyde [extracellular space] <=> Phenylacetaldehyde [periplasm] | several | - | - | -
Phenethylamine transport via diffusion (extracellular to periplasm) | Phenethylamine [extracellular space] <=> Phenethylamine [periplasm] | several | - | - | -
L-Prolinylglycine transport via diffusion (extracellular to periplasm) | L-Prolinylglycine [extracellular space] <=> L-Prolinylglycine [periplasm] | several | - | - | -
Phospho-L-serine transport via diffusion (extracellular to periplasm) | O-Phospho-L-serine [extracellular space] <=> O-Phospho-L-serine [periplasm] | several | - | - | -
Putrescine transport via diffusion (extracellular to periplasm) | Putrescine [extracellular space] <=> Putrescine [periplasm] | several | - | - | -
Ribose 5-phosphate transport via diffusion (extracellular to periplasm) | Alpha-D-Ribose 5-phosphate [extracellular space] <=> Alpha-D-Ribose 5-phosphate [periplasm] | several | - | - | -
Raffinose transport transport via diffusion extracellular to periplasm | Raffinose [extracellular space] <=> Raffinose [periplasm] | several | - | - | -
L-rhamnose transport via diffusion (extracellular to periplasm) | L-Rhamnose [extracellular space] <=> L-Rhamnose [periplasm] | several | - | - | -
Selenate transport via diffusion (extracellular to periplasm) | Selenate [extracellular space] <=> Selenate [periplasm] | several | - | - | -
Sulfite transport via diffusion (extracellular to periplasm) | Sulfite [extracellular space] <=> Sulfite [periplasm] | several | - | - | -
Sulfate transport via diffusion (extracellular to periplasm) | Sulfate [extracellular space] <=> Sulfate [periplasm] | several | - | k141_51_31 | -
Spermidine transport via diffusion (extracellular to periplasm) | Spermidine [extracellular space] <=> Spermidine [periplasm] | several | - | - | -
Phospho-L-threonine transport via diffusion (extracellular to periplasm) | L-Threonine O-3-phosphate [extracellular space] <=> L-Threonine O-3-phosphate [periplasm] | several | - | - | -
Trehalose transport via diffusion (extracellular to periplasm) | Trehalose [extracellular space] <=> Trehalose [periplasm] | several | - | - | -
Thiosulfate transport via diffusion (extracellular to periplasm) | Thiosulfate [extracellular space] <=> Thiosulfate [periplasm] | several | - | - | -
Tetracycline transport via diffusion (extracellular to periplasm) | Tetracycline [extracellular space] <=> Tetracycline [periplasm] | several | - | - | -
UDPglucose transport via diffusion (extracellular to periplasm) | UDPglucose [extracellular space] <=> UDPglucose [periplasm] | several | - | - | -
L-valine transport via diffusion (extracellular to periplasm) | L-Valine [extracellular space] <=> L-Valine [periplasm] | several | - | - | -
XMP transport via diffusion (extracellular to periplasm) | Xanthosine 5'-phosphate [extracellular space] <=> Xanthosine 5'-phosphate [periplasm] | several | - | - | -
D-xylose transport via diffusion (extracellular to periplasm) | D-Xylose [extracellular space] <=> D-Xylose [periplasm] | several | - | - | -